# Cardiolipin Biosynthesis CL(i-12:0/i-12:0/a-15:0/25:0) (SMP0376081)

Organism: Homo sapiens
Category: Metabolite Pathway / Metabolic

## Description
Cardiolipin (CL) is an important component of the inner mitochondrial membrane where it constitutes about 20% of the total lipid composition. It is essential for the optimal function of numerous enzymes that are involved in mitochondrial energy metabolism (Wikipedia). Cardiolipin biosynthesis occurs mainly in the mitochondria, but there also exists an alternative synthesis route for CDP-diacylglycerol that takes place in the endoplasmic reticulum. This second route may supplement this pathway. All membrane-localized enzymes are coloured dark green in the image. First, dihydroxyacetone phosphate (or glycerone phosphate) from glycolysis is used by the cytosolic enzyme glycerol-3-phosphate dehydrogenase [NAD(+)] to synthesize sn-glycerol 3-phosphate. Second, the mitochondrial outer membrane enzyme glycerol-3-phosphate acyltransferase esterifies an acyl-group to the sn-1 position of sn-glycerol 3-phosphate to form 1-acyl-sn-glycerol 3-phosphate (lysophosphatidic acid or LPA). Third, the enzyme 1-acyl-sn-glycerol-3-phosphate acyltransferase converts LPA into phosphatidic acid (PA or 1,2-diacyl-sn-glycerol 3-phosphate) by esterifying an acyl-group to the sn-2 position of the glycerol backbone. PA is then transferred to the inner mitochondrial membrane to continue cardiolipin synthesis. Fourth, magnesium-dependent phosphatidate cytidylyltransferase catalyzes the conversion of PA into CDP-diacylglycerol. Fifth, CDP-diacylglycerol--glycerol-3-phosphate 3-phosphatidyltransferase synthesizes phosphatidylglycerophosphate (PGP). Sixth, phosphatidylglycerophosphatase and protein-tyrosine phosphatase dephosphorylates PGP to form phosphatidylglycerol (PG). Last, cardiolipin synthase catalyzes the synthesis of cardiolipin by transferring a phosphatidyl group from a second CDP-diacylglycerol to PG. It requires a divalent metal cation cofactor.

## Reactions among these elements
1. Dihydroxyacetone phosphate + NADH => Glycerol 3-phosphate + NAD; catalysed by Glycerol-3-phosphate dehydrogenase [NAD(+)], cytoplasmic (GPD1)
2. Isododecanoyl-CoA + Glycerol 3-phosphate => Coenzyme A + LysoPA(i-12:0/0:0); catalysed by Glycerol-3-phosphate acyltransferase (GPAM)
3. LysoPA(i-12:0/0:0) + Isododecanoyl-CoA => PA(i-12:0/i-12:0) + Coenzyme A; catalysed by 1-Acyl-sn-glycerol-3-phosphate acyltransferase epsilon (AGPAT5)
4. Cytidine triphosphate + PA(i-12:0/i-12:0) => Pyrophosphate + CDP-DG(i-12:0/i-12:0); catalysed by Phosphatidate cytidylyltransferase 2 (CDS2)
5. CDP-DG(i-12:0/i-12:0) + Glycerol 3-phosphate => PGP(i-12:0/i-12:0) + Cytidine monophosphate; catalysed by CDP-diacylglycerol--glycerol-3-phosphate 3-phosphatidyltransferase, mitochondrial (PGS1)

## Proteins
Glycerol-3-phosphate dehydrogenase [NAD(+)], cytoplasmic (GPD1, P21695); 1-Acyl-sn-glycerol-3-phosphate acyltransferase epsilon (AGPAT5, Q9NUQ2); Phosphatidate cytidylyltransferase 2 (CDS2, O95674); CDP-diacylglycerol--glycerol-3-phosphate 3-phosphatidyltransferase, mitochondrial (PGS1, Q32NB8); Phosphatidylglycerophosphatase and protein-tyrosine phosphatase 1 (PTPMT1, Q8WUK0); Cardiolipin synthase (CRLS1, Q9UJA2); Glycerol-3-phosphate acyltransferase

## Genes in the diagram
GPAM

## Metabolites
CDP-DG(i-12:0/i-12:0); Coenzyme A; Cytidine monophosphate; Cytidine triphosphate; Dihydroxyacetone phosphate; Glycerol 3-phosphate; Hydrogen Ion; Isododecanoyl-CoA; LysoPA(i-12:0/0:0); NAD; NADH; PA(i-12:0/i-12:0); PG(16:0/16:0); PGP(i-12:0/i-12:0); Phosphate; Pyrophosphate; Water

## References
PMID 16678169, PMID 21173190, PMID 22409430, PMID 16460752, PMID 24549054, PMID 7772607, PMID 14702039, PMID 17974005